Pathway: Amino sugar and nucleotide sugar metabolism - Micrococcus sp. HOU01
KEGG pathway micu00520
Organism: Micrococcus sp. HOU01 (Prokaryotes > Bacteria > Actinomycetota > Micrococcus)
Derived from the reference map by orthology, which does not show that the pathway is active here.
Only part of this genome's gene assignments is listed here.
Class: Metabolism > Glycan biosynthesis and metabolism

## UDP-MurNAc biosynthesis, Fru-6P => UDP-MurNAc (module M00995, complete in this genome)
Step 1: D-Fructose 6-phosphate => D-Glucosamine 6-phosphate. L-Glutamine + D-Fructose 6-phosphate <=> L-Glutamate + D-Glucosamine 6-phosphate (R00768, EC 2.6.1.16). Catalysed by glutamine---fructose-6-phosphate transaminase (isomerizing): glmS (SOY78_04085).
Step 2: D-Glucosamine 6-phosphate <=> alpha-D-Glucosamine 1-phosphate. alpha-D-Glucosamine 1-phosphate <=> D-Glucosamine 6-phosphate (R02060, EC 5.4.2.10). Catalysed by phosphoglucosamine mutase: glmM (SOY78_04055).
Step 3: alpha-D-Glucosamine 1-phosphate => N-Acetyl-alpha-D-glucosamine 1-phosphate. Acetyl-CoA + alpha-D-Glucosamine 1-phosphate <=> CoA + N-Acetyl-alpha-D-glucosamine 1-phosphate (R05332, EC 2.3.1.157). Catalysed by bifunctional UDP-N-acetylglucosamine pyrophosphorylase / glucosamine-1-phosphate N-acetyltransferase: glmU (SOY78_10040).
Step 4: N-Acetyl-alpha-D-glucosamine 1-phosphate => UDP-N-acetyl-alpha-D-glucosamine. UTP + N-Acetyl-alpha-D-glucosamine 1-phosphate <=> Diphosphate + UDP-N-acetyl-alpha-D-glucosamine (R00416, EC 2.7.7.23). Catalysed by bifunctional UDP-N-acetylglucosamine pyrophosphorylase / glucosamine-1-phosphate N-acetyltransferase: glmU.
Step 5: UDP-N-acetyl-alpha-D-glucosamine => UDP-N-acetyl-3-(1-carboxyvinyl)-D-glucosamine. Phosphoenolpyruvate + UDP-N-acetyl-alpha-D-glucosamine <=> UDP-N-acetyl-3-(1-carboxyvinyl)-D-glucosamine + Orthophosphate (R00660, EC 2.5.1.7). Catalysed by UDP-N-acetylglucosamine 1-carboxyvinyltransferase: murA (SOY78_08225).
Step 6: UDP-N-acetyl-3-(1-carboxyvinyl)-D-glucosamine => UDP-N-acetylmuramate. Reaction R03191 or R03192.

## UDP-Glc biosynthesis, Glc => UDP-Glc (module M00549, complete in this genome)
Step 1: alpha-D-Glucose => alpha-D-Glucose 6-phosphate. Reaction R01786 or R02189.
Step 2: alpha-D-Glucose 6-phosphate <=> D-Glucose 1-phosphate. D-Glucose 1-phosphate <=> alpha-D-Glucose 6-phosphate (R00959, EC 5.4.2.2). Catalysed by phosphoglucomutase: pgm (SOY78_00655).
Step 3: D-Glucose 1-phosphate <=> UDP-glucose. UTP + D-Glucose 1-phosphate <=> Diphosphate + UDP-glucose (R00289, EC 2.7.7.9). Catalysed by UTP--glucose-1-phosphate uridylyltransferase: galU (SOY78_08170).

## Further reactions
- D-Fructose 6-phosphate <=> D-Mannose 6-phosphate. D-Mannose 6-phosphate <=> D-Fructose 6-phosphate (R00772, EC 5.3.1.8). Catalysed by mannose-6-phosphate isomerase: manA (SOY78_10155).
- UDP-glucose <=> UDP-alpha-D-galactose (R00291, EC 5.1.3.2). Catalysed by UDP-glucose 4-epimerase: galE (SOY78_04080), galE (SOY78_04135), galE (SOY78_09960).
- D-Glucosamine 6-phosphate => D-Fructose 6-phosphate. D-Glucosamine 6-phosphate + H2O <=> D-Fructose 6-phosphate + Ammonia (R00765, EC 3.5.99.6). Catalysed by glucosamine-6-phosphate deaminase: nagB (SOY78_08355).
- UDP-N-acetyl-alpha-D-glucosamine <=> UDP-N-acetyl-D-mannosamine (R00420, EC 5.1.3.14). Catalysed by UDP-N-acetylglucosamine 2-epimerase (non-hydrolysing): wecB (SOY78_08065).
- N-Acetyl-D-glucosamine 6-phosphate => D-Glucosamine 6-phosphate. N-Acetyl-D-glucosamine 6-phosphate + H2O <=> D-Glucosamine 6-phosphate + Acetate (R02059, EC 3.5.1.25). Catalysed by N-acetylglucosamine-6-phosphate deacetylase: SOY78_08350.
- D-Glucose 1-phosphate => dTDP-glucose. dTTP + D-Glucose 1-phosphate <=> Diphosphate + dTDP-glucose (R02328, EC 2.7.7.24). Catalysed by glucose-1-phosphate thymidylyltransferase: rfbA (SOY78_09950).

## Modules complete in this genome
- UDP-Glc biosynthesis, Glc => UDP-Glc (M00549)
- UDP-GlcNAc biosynthesis, prokaryotes, Fru-6P => UDP-GlcNAc (M00909)
- UDP-MurNAc biosynthesis, Fru-6P => UDP-MurNAc (M00995)
- GDP-Man biosynthesis, Fru-6P => GDP-Man (M01000)
